AGORA2 Staphylococcus aureus M0235: Glycine, serine, alanine, and threonine metabolism
Organism: Staphylococcus aureus M0235
22 reactions and 23 genes.

reaction | equation | compartment | EC | gene rule | PMID
aspartate kinase, irreversible | L-aspartate + ATP -> 4-Phospho-L-aspartate + ADP | cytosol | - | 1158517.3.1812.peg or 1158517.3.1877.peg | -
aspartate-semialdehyde dehydrogenase | L-Aspartate 4-semialdehyde + Nicotinamide adenine dinucleotide phosphate + hydrogenphosphate <-> 4-Phospho-L-aspartate + proton + Nicotinamide adenine dinucleotide phosphate - reduced | cytosol | 1.2.1.11 | 1158517.3.1878_2.peg | -
choline dehydrogenase | Choline + Nicotinamide adenine dinucleotide -> betaine aldehyde + proton + Nicotinamide adenine dinucleotide - reduced | cytosol | 1.1.1.-, 1.1.1.1 | UGI_RS06205 | -
betaine-aldehyde dehydrogenase | betaine aldehyde + Water + Nicotinamide adenine dinucleotide -> glycine betaine + 2 proton + Nicotinamide adenine dinucleotide - reduced | cytosol | 1.2.1.8 | UGI_RS06210 | -
betaine-aldehyde dehydrogenase | betaine aldehyde + Water + Nicotinamide adenine dinucleotide phosphate -> glycine betaine + 2 proton + Nicotinamide adenine dinucleotide phosphate - reduced | cytosol | 1.2.1.8 | UGI_RS06210 | -
glycerate dehydrogenase | proton + 3-hydroxypyruvate + Nicotinamide adenine dinucleotide - reduced <-> D-glycerate + Nicotinamide adenine dinucleotide | cytosol | 1.1.1.29 | UGI_RS04685 or UGI_RS11050 | -
Glycerate dehydrogenase (NADP) | proton + 3-hydroxypyruvate + Nicotinamide adenine dinucleotide phosphate - reduced <-> D-glycerate + Nicotinamide adenine dinucleotide phosphate | cytosol | 1.1.1.79, 1.1.1.81 | UGI_RS11050 or UGI_RS04685 | -
homoserine dehydrogenase (NADH) | L-homoserine + Nicotinamide adenine dinucleotide <-> L-Aspartate 4-semialdehyde + proton + Nicotinamide adenine dinucleotide - reduced | cytosol | 1.1.1.3 | 1158517.3.1813.peg | -
homoserine dehydrogenase (NADPH) | L-homoserine + Nicotinamide adenine dinucleotide phosphate <-> L-Aspartate 4-semialdehyde + proton + Nicotinamide adenine dinucleotide phosphate - reduced | cytosol | 1.1.1.3 | 1158517.3.1813.peg | -
homoserine kinase | ATP + L-homoserine -> ADP + proton + O-phosphonato-L-homoserine(2-) | cytosol | 2.7.1.39 | 1158517.3.1815_6.peg | -
Threonine Synthase | Water + O-phosphonato-L-homoserine(2-) -> hydrogenphosphate + L-threonine | cytosol | 4.2.3.1 | 1158517.3.1814.peg | -
Threonine aldolase | L-threonine -> Acetaldehyde + Glycine | cytosol | - | 1158517.3.1801.peg | -
glycine-cleavage complex | Glycine + proton + Lipoylprotein -> S-Aminomethyldihydrolipoylprotein + Carbon dioxide | cytosol | 1.4.4.2 | UGI_RS14025 or UGI_RS14030 | -
glycine cleavage complex | S-Aminomethyldihydrolipoylprotein + 5,6,7,8-Tetrahydrofolate -> Dihydrolipolprotein + 5,10-Methylenetetrahydrofolate + Ammonium | cytosol | 2.1.2.10 | UGI_RS10565 and UGI_RS14035 | -
glycine-cleavage complex | Dihydrolipolprotein + Nicotinamide adenine dinucleotide -> proton + Lipoylprotein + Nicotinamide adenine dinucleotide - reduced | cytosol | 1.8.1.4 | (UGI_RS10565 and unknown gene) or (UGI_RS14025 and UGI_RS14030 and UGI_RS10565) | -
Glycine Hydroxymethyltransferase, Reversible | L-serine + 5,6,7,8-Tetrahydrofolate <-> Glycine + Water + 5,10-Methylenetetrahydrofolate | cytosol | 2.1.2.1 | 1158517.3.2577.peg | -
glycine C-acetyltransferase irreversible | Acetyl-CoA + Glycine -> L-2-amino-3-oxobutanoic acid + Coenzyme A | cytosol | - | 1158517.3.1063_4.peg | -
L-threonine dehydrogenase | Nicotinamide adenine dinucleotide + L-threonine -> L-2-amino-3-oxobutanoic acid + proton + Nicotinamide adenine dinucleotide - reduced | cytosol | 1.1.1.103 | 1158517.3.1066.peg | -
L-Threonine Deaminase | L-threonine -> 2-Oxobutanoate + Ammonium | cytosol | 4.3.1.19 | 1158517.3.1921_2.peg or 1158517.3.2525_3.peg | -
3-Phospho-D-glycerateNAD+ 2-oxidoreductase | 3-Phospho-D-glycerate + Nicotinamide adenine dinucleotide <-> 3-phosphonatooxypyruvate(3-) + proton + Nicotinamide adenine dinucleotide - reduced | cytosol | 1.1.1.95 | UGI_RS14935 | -
Phosphoserine Transaminase | 3-phosphonatooxypyruvate(3-) + L-glutamate -> 2-Oxoglutarate + O-Phospho-L-serine | cytosol | 2.6.1.52 | 1158517.3.2206_3.peg | -
Phosphoserine Phosphatase (L-Serine) | Water + O-Phospho-L-serine -> hydrogenphosphate + L-serine | cytosol | 3.1.3.3 | 1158517.3.2208_4.peg | -